Squalene and cholesterol synthesis in Edwardsiella tarda NBRC 105688
Subsystem of AGORA2 Edwardsiella tarda NBRC 105688, a genome-scale metabolic model of Edwardsiella tarda NBRC 105688, version 2.01. It holds 4 reactions and 6 genes.

1. Diphosphomevalonate Decarboxylase, Cytosol
   (R)-5-Diphosphomevalonate + ATP -> ADP + CO2 + Isopentenyl diphosphate + phosphate  (cytosol)
   Genes: hemE [WP_005280468.1]
   MetaNetX MNXR68753

2. Isopentenyl-Diphosphate D-Isomerase, EC 5.3.3.2
   Isopentenyl diphosphate <-> Dimethylallyl diphosphate  (cytosol)
   Genes: WP_005290867.1 or ET1_RS09410
   Rhea 23287; KEGG R01123; MetaNetX MNXR100796

3. (2E,6E)-farnesyl-diphosphate diphosphate-lyase(alpha-farnesene-forming)
   Farnesyl diphosphate <-> alpha-Farnesene + Diphosphate  (cytosol)
   Genes: aroC [WP_005288389.1] or ET1_RS05580

4. Mevalonate Kinase (ATP) Cytosol
   ATP + (R)-mevalonate -> (R)-5-phosphonatomevalonate(3-) + ADP + H+  (cytosol)
   Genes: WP_005296588.1
   MetaNetX MNXR3507

Genes: hemE, aroC, ET1_RS05580, WP_005290867.1, ET1_RS09410, WP_005296588.1